Pathway: Selenocompound metabolism - Cupriavidus necator H16
KEGG pathway reh00450
Organism: Cupriavidus necator H16 (Prokaryotes > Bacteria > Betaproteobacteria > Cupriavidus)
The steps and any description are KEGG's general ones. This genome's genes are matched to them by orthology.
Class: Metabolism > Metabolism of other amino acids

Reactions
* L-Selenocysteine => L-Alanine + Hydrogen selenide. L-Selenocysteine + Reduced acceptor <=> Hydrogen selenide + L-Alanine + Acceptor (R03599, EC 4.4.1.16). Catalysed by cysteine desulfurase / selenocysteine lyase: sufS (H16_B1515).
* Hydrogen selenide => Selenophosphoric acid. ATP + Hydrogen selenide + H2O <=> AMP + Selenophosphoric acid + Orthophosphate (R03595, EC 2.7.9.3). Catalysed by selenide, water dikinase: selD (H16_B0295).
* Selenate => Adenylyl selenate. ATP + Selenate <=> Diphosphate + Adenylyl selenate (R04929, EC 2.7.7.4). Catalysed by bifunctional enzyme CysN/CysC: cysN2 (H16_B0626); sulfate adenylyltransferase subunit 1: cysN1 (H16_A2995); sulfate adenylyltransferase subunit 2: cysD (H16_A2996), cysH2 (H16_B0627).
* L-Selenocystathionine => Selenohomocysteine. L-Selenocystathionine + H2O <=> Selenohomocysteine + Ammonia + Pyruvate (R04941, EC 4.4.1.13). Catalysed by cysteine-S-conjugate beta-lyase: metC (H16_A1447).
* Selenohomocysteine => L-Selenomethionine. Selenohomocysteine + 5-Methyltetrahydropteroyltri-L-glutamate <=> L-Selenomethionine + Tetrahydropteroyltri-L-glutamate (R09365, EC 2.1.1.13, 2.1.1.14). Catalysed by 5-methyltetrahydrofolate--homocysteine methyltransferase: bhmT (H16_A0150), metH (H16_A0151); 5-methyltetrahydropteroyltriglutamate--homocysteine methyltransferase: metE (H16_B1581).
* L-Selenomethionine => Selenomethionyl-tRNA(Met). ATP + L-Selenomethionine + tRNA(Met) <=> AMP + Diphosphate + Selenomethionyl-tRNA(Met) (R04773, EC 6.1.1.10). Catalysed by methionyl-tRNA synthetase: metG (H16_A2945).
* Selenite => Hydrogen selenide. Hydrogen selenide + 3 NADP+ + 3 H2O <=> Selenite + 3 NADPH + 5 H+ (R03596, EC 1.8.1.9). Catalysed by thioredoxin reductase (NADPH): h16_A0753 (H16_A0753), trxB1 (H16_A1199), h16_A1779 (H16_A1779), trxB2 (H16_A2592), h16_B1092 (H16_B1092), h16_B1422 (H16_B1422).
* Methylselenic acid => Methaneselenol. 2 NADPH + 2 H+ + Methylselenic acid <=> 2 NADP+ + 2 H2O + Methaneselenol (R09372, EC 1.8.1.9). Catalysed by thioredoxin reductase (NADPH): h16_A0753, trxB1, h16_A1779, trxB2, h16_B1092, h16_B1422.
